One subsystem of filtered-Reactions.tbl (DriesClose/Validation-PaRMMoSaHN), a genome-scale metabolic model of an organism or community that the file does not name: 26 reactions and 4 genes.

reaction | equation | compartment | EC | gene rule | PMID
Adenosine 5'-monophosphate phosphohydrolase | H2O + AMP -> Phosphate + Adenosine | cytosol | 3.1.3.5 | MAHDIM_06510 or MAHDIM_08245 | -
Adenosine:phosphate alpha-D-ribosyltransferase | Phosphate + Adenosine <-> Adenine + Ribose 1-phosphate | cytosol | 2.4.2.1 | MAHDIM_05750 | -
Deoxyadenosine:orthophosphate ribosyltransferase | Phosphate + Deoxyadenosine <-> Adenine + deoxyribose-1-phosphate | cytosol | 2.4.2.1 | MAHDIM_05750 | -
Deoxyguanosine:orthophosphate ribosyltransferase | Phosphate + Deoxyguanosine <-> Guanine + deoxyribose-1-phosphate | cytosol | 2.4.2.2, 2.4.2.4 | MAHDIM_05750 or MAHDIM_07850 | -
guanosine:phosphate alpha-D-ribosyltransferase | Phosphate + Guanosine <-> Ribose 1-phosphate + Guanine | cytosol | 2.4.2.1 | MAHDIM_05750 | -
inosine:phosphate alpha-D-ribosyltransferase | Phosphate + Inosine <-> Ribose 1-phosphate + HYXN | cytosol | 2.4.2.1 | MAHDIM_05750 | -
Deoxyinosine:orthophosphate ribosyltransferase | Phosphate + Deoxyinosine <-> HYXN + deoxyribose-1-phosphate | cytosol | 2.4.2.2, 2.4.2.4 | MAHDIM_05750 or MAHDIM_07850 | -
deoxyuridine:orthophosphate 2-deoxy-D-ribosyltransferase | Phosphate + Deoxyuridine <-> Uracil + deoxyribose-1-phosphate | cytosol | 2.4.2.2, 2.4.2.4 | MAHDIM_05750 or MAHDIM_07850 | -
purine-nucleoside:phosphate ribosyltransferase | Phosphate + Nebularine <-> Ribose 1-phosphate + Purine | cytosol | 2.4.2.1 | MAHDIM_05750 | -
Cytidine-5'-monophosphate phosphohydrolase | H2O + CMP -> Phosphate + Cytidine | cytosol | 3.1.3.5 | MAHDIM_06510 or MAHDIM_08245 | -
Uridine 5'-monophosphate phosphohydrolase | H2O + UMP -> Phosphate + Uridine | cytosol | 3.1.3.5 | MAHDIM_06510 or MAHDIM_08245 | -
Inosine 5'-monophosphate phosphohydrolase | H2O + IMP -> Phosphate + Inosine | cytosol | 3.1.3.5 | MAHDIM_06510 or MAHDIM_08245 | -
Guanosine 5'-monophosphate phosphohydrolase | H2O + GMP -> Phosphate + Guanosine | cytosol | 3.1.3.5 | MAHDIM_06510 or MAHDIM_08245 | -
Thymidylate 5'-phosphohydrolase | H2O + dTMP -> Phosphate + Thymidine | cytosol | 3.1.3.5 | MAHDIM_06510 or MAHDIM_08245 | -
2'-Deoxycytidine 5'-monophosphate phosphohydrolase | H2O + dCMP -> Phosphate + Deoxycytidine | cytosol | 3.1.3.5 | MAHDIM_06510 or MAHDIM_08245 | -
2'-Deoxyguanosine 5'-monophosphate phosphohydrolase | H2O + dGMP -> Phosphate + Deoxyguanosine | cytosol | 3.1.3.5 | MAHDIM_06510 or MAHDIM_08245 | -
2'-Deoxyadenosine 5'-monophosphate phosphohydrolase | H2O + dAMP -> Phosphate + Deoxyadenosine | cytosol | 3.1.3.5 | MAHDIM_06510 or MAHDIM_08245 | -
2'-Deoxyuridine 5'-monophosphate phosphohydrolase | H2O + dUMP -> Phosphate + Deoxyuridine | cytosol | 3.1.3.5 | MAHDIM_06510 or MAHDIM_08245 | -
Nicotinamide ribonucleotide phosphohydrolase | H2O + Nicotinamide ribonucleotide -> Phosphate + N-Ribosylnicotinamide | cytosol | 3.1.3.5 | MAHDIM_06510 or MAHDIM_08245 | -
N-Ribosylnicotinamide:orthophosphate ribosyltransferase | Phosphate + N-Ribosylnicotinamide -> H+ + Ribose 1-phosphate + Nicotinamide | cytosol | 2.4.2.1 | MAHDIM_05750 | -
Xanthosine 5'-phosphate phosphohydrolase | H2O + XMP -> Phosphate + Xanthosine | cytosol | 3.1.3.5 | MAHDIM_06510 or MAHDIM_08245 | -
Xanthosine:orthophosphate ribosyltransferase | Phosphate + Xanthosine -> Ribose 1-phosphate + XAN | cytosol | 2.4.2.1 | MAHDIM_05750 | -
Nicotinate D-ribonucleotide phosphohydrolase | H2O + Nicotinate ribonucleotide -> Phosphate + Nicotinate D-ribonucleoside | cytosol | 3.1.3.5 | MAHDIM_06510 or MAHDIM_08245 | -
Nicotinate D-ribonucleoside:orthophosphate ribosyltransferase | Phosphate + Nicotinate D-ribonucleoside -> H+ + Ribose 1-phosphate + Niacin | cytosol | 2.4.2.1 | MAHDIM_05750 | -
5'-ribonucleotide phosphohydrolase | H2O + 5'-Ribonucleotide -> Phosphate + H+ + Ribonucleoside | cytosol | 3.1.3.5 | MAHDIM_06510 or MAHDIM_08245 | -
5'-nucleotidase (dIMP) | H2O + dIMP -> Phosphate + Deoxyinosine | cytosol | 3.1.3.5 | MAHDIM_06510 or MAHDIM_08245 | -

Genes: MAHDIM_06510, MAHDIM_08245, MAHDIM_05750, MAHDIM_07850

Subsystem: guanosine nucleotides degradation III